Pathway: Carbapenem biosynthesis - Agrobacterium tumefaciens S33
KEGG pathway ata00332
Organism: Agrobacterium tumefaciens S33 (Prokaryotes > Bacteria > Alphaproteobacteria > Agrobacterium)
Derived from the reference map by orthology, which does not show that the pathway is active here.
Class: Metabolism > Biosynthesis of other secondary metabolites

[Reactions]
L-Glutamate => L-Glutamyl 5-phosphate. ATP + L-Glutamate <=> ADP + L-Glutamyl 5-phosphate (R00239, EC 2.7.2.11). Catalysed by glutamate 5-kinase: AWN88_18760.
L-Glutamyl 5-phosphate => L-Glutamate 5-semialdehyde. L-Glutamate 5-semialdehyde + Orthophosphate + NADP+ <=> L-Glutamyl 5-phosphate + NADPH + H+ (R03313, EC 1.2.1.41). Catalysed by glutamate-5-semialdehyde dehydrogenase: proA (AWN88_18755).
